Pathway: Microbial metabolism in diverse environments - Arcobacter porcinus
KEGG pathway apoc01120
Organism: Arcobacter porcinus (Prokaryotes > Bacteria > Campylobacterota > Arcobacter)
Genes are placed on KEGG's reference pathway by orthology. The organism may not use every step.
Class: Pathway map

[Ectoine biosynthesis, aspartate => ectoine (module M00033, complete in this genome)]
Step 1: L-Aspartate <=> 4-Phospho-L-aspartate. ATP + L-Aspartate <=> ADP + 4-Phospho-L-aspartate (R00480, EC 2.7.2.4). Catalysed by aspartate kinase: lysC (APORC_1023).
Step 2: 4-Phospho-L-aspartate <=> L-Aspartate 4-semialdehyde. L-Aspartate 4-semialdehyde + Orthophosphate + NADP+ <=> 4-Phospho-L-aspartate + NADPH + H+ (R02291, EC 1.2.1.11). Catalysed by aspartate-semialdehyde dehydrogenase: asd (APORC_1503).
Step 3: L-Aspartate 4-semialdehyde <=> L-2,4-Diaminobutanoate. L-Glutamate + L-Aspartate 4-semialdehyde <=> 2-Oxoglutarate + L-2,4-Diaminobutanoate (R06977, EC 2.6.1.76). Catalysed by diaminobutyrate-2-oxoglutarate transaminase: ectB (APORC_0128).
Step 4: L-2,4-Diaminobutanoate <=> N(gamma)-Acetyldiaminobutyrate. L-2,4-Diaminobutanoate + Acetyl-CoA <=> N(gamma)-Acetyldiaminobutyrate + CoA (R06978, EC 2.3.1.178). Catalysed by L-2,4-diaminobutyric acid acetyltransferase: ectA (APORC_0129).
Step 5: N(gamma)-Acetyldiaminobutyrate <=> Ectoine. N(gamma)-Acetyldiaminobutyrate <=> H2O + Ectoine (R06979, EC 4.2.1.108). Catalysed by L-ectoine synthase: ectC (APORC_0127).

[Pentose phosphate pathway, non-oxidative phase, fructose-6P => ribose-5P (module M00007, complete in this genome)]
Step 1: D-Fructose 6-phosphate + D-Glyceraldehyde 3-phosphate <=> D-Erythrose 4-phosphate + D-Xylulose 5-phosphate (R01067, EC 2.2.1.1). Catalysed by transketolase: tkt (APORC_0209).
Step 2: D-Erythrose 4-phosphate + D-Fructose 6-phosphate <=> Sedoheptulose 7-phosphate + D-Glyceraldehyde 3-phosphate. Sedoheptulose 7-phosphate + D-Glyceraldehyde 3-phosphate <=> D-Erythrose 4-phosphate + D-Fructose 6-phosphate (R08575, EC 2.2.1.2). Catalysed by transaldolase: tal (APORC_0246).
Step 3: Sedoheptulose 7-phosphate + D-Glyceraldehyde 3-phosphate <=> D-Ribose 5-phosphate + D-Xylulose 5-phosphate (R01641, EC 2.2.1.1). Catalysed by transketolase: tkt.
Step 4: D-Xylulose 5-phosphate <=> D-Ribulose 5-phosphate. D-Ribulose 5-phosphate <=> D-Xylulose 5-phosphate (R01529, EC 5.1.3.1). Catalysed by ribulose-phosphate 3-epimerase: rpe (APORC_1067).
Step 5: D-Ribulose 5-phosphate <=> D-Ribose 5-phosphate. D-Ribose 5-phosphate <=> D-Ribulose 5-phosphate (R01056, EC 5.3.1.6). Catalysed by ribose 5-phosphate isomerase B: rpiB (APORC_0742).

[Phosphate acetyltransferase-acetate kinase pathway, acetyl-CoA => acetate (module M00579, complete in this genome)]
Step 1: Acetyl-CoA <=> Acetyl phosphate. Acetyl-CoA + Orthophosphate <=> CoA + Acetyl phosphate (R00230, EC 2.3.1.8). Catalysed by phosphate acetyltransferase: pta (APORC_0401).
Step 2: Acetyl phosphate <=> Acetate. ATP + Acetate <=> ADP + Acetyl phosphate (R00315, EC 2.7.2.1). Catalysed by acetate kinase: ackA1 (APORC_0400), ackA2 (APORC_0402).

[Reductive pentose phosphate cycle (Calvin cycle) (module M00165, partly present)]
Step 1: CO2 + D-Ribulose 1,5-bisphosphate <=> 3-Phospho-D-glycerate. Reaction R00024. No gene is listed for this step.
Step 2: 3-Phospho-D-glycerate <=> 3-Phospho-D-glyceroyl phosphate. ATP + 3-Phospho-D-glycerate <=> ADP + 3-Phospho-D-glyceroyl phosphate (R01512, EC 2.7.2.3). Catalysed by phosphoglycerate kinase: pgk (APORC_1921).
Step 3: 3-Phospho-D-glyceroyl phosphate <=> D-Glyceraldehyde 3-phosphate. D-Glyceraldehyde 3-phosphate + Orthophosphate + NAD+ <=> 3-Phospho-D-glyceroyl phosphate + NADH + H+ (R01061, EC 1.2.1.12). Catalysed by glyceraldehyde 3-phosphate dehydrogenase (phosphorylating): APORC_0111, gapA (APORC_1920).
Step 4: D-Glyceraldehyde 3-phosphate <=> Glycerone phosphate (R01015, EC 5.3.1.1). Catalysed by triosephosphate isomerase (TIM): tpiA (APORC_1922).
Step 5: D-Glyceraldehyde 3-phosphate + Glycerone phosphate <=> D-Fructose 1,6-bisphosphate. D-Fructose 1,6-bisphosphate <=> Glycerone phosphate + D-Glyceraldehyde 3-phosphate (R01068, EC 4.1.2.13). Catalysed by fructose-bisphosphate aldolase, class II: fbaA (APORC_1752).
Step 6: D-Fructose 1,6-bisphosphate <=> D-Fructose 6-phosphate. D-Fructose 1,6-bisphosphate + H2O <=> D-Fructose 6-phosphate + Orthophosphate (R00762, EC 3.1.3.11). Catalysed by fructose-1,6-bisphosphatase I: fbp (APORC_1036).
Step 7: D-Fructose 6-phosphate + D-Glyceraldehyde 3-phosphate <=> D-Erythrose 4-phosphate + D-Xylulose 5-phosphate. Reaction R01067 (tkt), as in step 1 of module M00007.
Step 8: D-Erythrose 4-phosphate + Glycerone phosphate <=> Sedoheptulose 1,7-bisphosphate. Sedoheptulose 1,7-bisphosphate <=> Glycerone phosphate + D-Erythrose 4-phosphate (R01829, EC 4.1.2.13). Catalysed by fructose-bisphosphate aldolase, class II: fbaA.
Step 9: From the product of step 7: D-Erythrose 4-phosphate + D-Fructose 6-phosphate <=> Sedoheptulose 7-phosphate + D-Glyceraldehyde 3-phosphate. Reaction R08575 (tal), as in step 2 of module M00007.
Step 10: From the product of step 8: Sedoheptulose 1,7-bisphosphate <=> Sedoheptulose 7-phosphate. Reaction R01845. No gene is listed for this step.
Step 11: Sedoheptulose 7-phosphate + D-Glyceraldehyde 3-phosphate <=> D-Ribose 5-phosphate + D-Xylulose 5-phosphate. Reaction R01641 (tkt), as in step 3 of module M00007.
Step 12: D-Ribose 5-phosphate <=> D-Ribulose 5-phosphate. Reaction R01056 (rpiB), as in step 5 of module M00007.
Step 13: From the product of step 11: D-Xylulose 5-phosphate <=> D-Ribulose 5-phosphate. Reaction R01529 (rpe), as in step 4 of module M00007.
Step 14: D-Ribulose 5-phosphate <=> D-Ribulose 1,5-bisphosphate. Reaction R01523. No gene is listed for this step.

[Reductive citrate cycle (Arnon-Buchanan cycle) (module M00173, partly present)]
Step 1: Acetyl-CoA <=> Pyruvate. 2 Reduced ferredoxin + Acetyl-CoA + CO2 + 2 H+ <=> 2 Oxidized ferredoxin + Pyruvate + CoA (R01196, EC 1.2.7.11). Catalysed by 2-oxoglutarate/2-oxoacid ferredoxin oxidoreductase subunit alpha: oorA (APORC_0876); 2-oxoglutarate/2-oxoacid ferredoxin oxidoreductase subunit beta: oorB (APORC_0875).
Step 2: Pyruvate <=> Phosphoenolpyruvate. Reaction R00199 or R00206. No gene is listed for this step.
Step 3: Phosphoenolpyruvate <=> Oxaloacetate. Reaction R00345. No gene is listed for this step.
  Alternative to steps 2-3: Pyruvate <=> Oxaloacetate. ATP + Pyruvate + HCO3- <=> ADP + Orthophosphate + Oxaloacetate (R00344, EC 6.4.1.1). Catalysed by pyruvate carboxylase subunit A: pycA (APORC_0520); pyruvate carboxylase subunit B: APORC_1042.
Step 4: Oxaloacetate <=> (S)-Malate. (S)-Malate + NAD+ <=> Oxaloacetate + NADH + H+ (R00342, EC 1.1.1.37). Catalysed by malate dehydrogenase: mdh (APORC_0866).
Step 5: (S)-Malate <=> Fumarate. (S)-Malate <=> Fumarate + H2O (R01082, EC 4.2.1.2). Catalysed by fumarate hydratase, class I: fumA (APORC_0470).
Step 6: Fumarate <=> Succinate. Quinone + Succinate <=> Hydroquinone + Fumarate (R02164, EC 1.3.5.1). Catalysed by succinate dehydrogenase flavoprotein subunit: frdA (APORC_1809); succinate dehydrogenase iron-sulfur subunit: frdB (APORC_1808); succinate dehydrogenase subunit C: frdC (APORC_1810).
Step 7: Succinate <=> Succinyl-CoA. Reaction R00405. No gene is listed for this step.
Step 8: Succinyl-CoA <=> 2-Oxoglutarate. 2 Reduced ferredoxin + Succinyl-CoA + CO2 + 2 H+ <=> 2 Oxidized ferredoxin + 2-Oxoglutarate + CoA (R01197, EC 1.2.7.11, 1.2.7.3). Catalysed by 2-oxoglutarate/2-oxoacid ferredoxin oxidoreductase subunit alpha: oorA; 2-oxoglutarate/2-oxoacid ferredoxin oxidoreductase subunit beta: oorB; 2-oxoglutarate ferredoxin oxidoreductase subunit delta: oorD (APORC_0877); 2-oxoglutarate ferredoxin oxidoreductase subunit gamma: oorC (APORC_0874).
Step 9: 2-Oxoglutarate <=> Isocitrate. Isocitrate + NADP+ <=> 2-Oxoglutarate + CO2 + NADPH + H+ (R00267, EC 1.1.1.42). Catalysed by isocitrate dehydrogenase: icd (APORC_0867).
Step 10: Isocitrate <=> cis-Aconitate. Isocitrate <=> cis-Aconitate + H2O (R01900, EC 4.2.1.3). Catalysed by aconitate hydratase 2 / 2-methylisocitrate dehydratase: acnB (APORC_0900).
Step 11: cis-Aconitate <=> Citrate. Citrate <=> cis-Aconitate + H2O (R01325, EC 4.2.1.3). Catalysed by aconitate hydratase 2 / 2-methylisocitrate dehydratase: acnB.
Step 12: Citrate <=> (3S)-Citryl-CoA. Reaction R01322. No gene is listed for this step.
Step 13: (3S)-Citryl-CoA <=> Oxaloacetate + Acetyl-CoA. Reaction R00354. No gene is listed for this step.

[Pentose phosphate pathway (Pentose phosphate cycle) (module M00004, partly present)]
Step 1: beta-D-Glucose 6-phosphate <=> D-Glucono-1,5-lactone 6-phosphate. Reaction R02736 or R10907. No gene is listed for this step.
Step 2: D-Glucono-1,5-lactone 6-phosphate <=> 6-Phospho-D-gluconate. Reaction R02035. No gene is listed for this step.
Step 3: 6-Phospho-D-gluconate <=> D-Ribulose 5-phosphate. Reaction R01528 or R10221. No gene is listed for this step.
Step 4: D-Ribulose 5-phosphate <=> D-Xylulose 5-phosphate. Reaction R01529 (rpe), as in step 4 of module M00007.
Step 5: From the product of step 3: D-Ribulose 5-phosphate <=> D-Ribose 5-phosphate. Reaction R01056 (rpiB), as in step 5 of module M00007.
Step 6: D-Ribose 5-phosphate + D-Xylulose 5-phosphate <=> Sedoheptulose 7-phosphate + D-Glyceraldehyde 3-phosphate. Reaction R01641 (tkt), as in step 3 of module M00007.
Step 7: Sedoheptulose 7-phosphate + D-Glyceraldehyde 3-phosphate <=> D-Erythrose 4-phosphate + D-Fructose 6-phosphate. Reaction R08575 (tal), as in step 2 of module M00007.
Step 8: D-Erythrose 4-phosphate + D-Xylulose 5-phosphate <=> D-Fructose 6-phosphate + D-Glyceraldehyde 3-phosphate. Reaction R01067 (tkt), as in step 1 of module M00007.
Step 9: D-Fructose 6-phosphate <=> alpha-D-Glucose 6-phosphate. alpha-D-Glucose 6-phosphate <=> D-Fructose 6-phosphate (R13199, EC 5.3.1.9). Catalysed by glucose-6-phosphate isomerase: pgi (APORC_0854).
Step 10: alpha-D-Glucose 6-phosphate <=> beta-D-Glucose 6-phosphate (R02739, EC 5.3.1.9). Catalysed by glucose-6-phosphate isomerase: pgi.

[Methylcitrate cycle (module M00982, partly present)]
Step 1: Oxaloacetate + Propanoyl-CoA <=> 2-Methylcitrate. 2-Methylcitrate + CoA <=> Propanoyl-CoA + Oxaloacetate + H2O (R00931, EC 2.3.3.5). Catalysed by 2-methylcitrate synthase: prpC (APORC_1840).
Step 2: 2-Methylcitrate <=> 2-Methyl-trans-aconitate. 2-Methylcitrate <=> 2-Methyl-trans-aconitate + H2O (R11263, EC 4.2.1.117). Catalysed by 2-methylcitrate dehydratase (2-methyl-trans-aconitate forming): acnD (APORC_1841).
Step 3: 2-Methyl-trans-aconitate <=> (Z)-But-2-ene-1,2,3-tricarboxylate (R11264, EC 5.3.3.-). Catalysed by 2-methylaconitate isomerase: prpF (APORC_1842).
Step 4: (Z)-But-2-ene-1,2,3-tricarboxylate <=> (2S,3R)-3-Hydroxybutane-1,2,3-tricarboxylate. (2S,3R)-3-Hydroxybutane-1,2,3-tricarboxylate <=> (Z)-But-2-ene-1,2,3-tricarboxylate + H2O (R04425, EC 4.2.1.99). Catalysed by aconitate hydratase 2 / 2-methylisocitrate dehydratase: acnB.
Step 5: (2S,3R)-3-Hydroxybutane-1,2,3-tricarboxylate <=> Succinate. (2S,3R)-3-Hydroxybutane-1,2,3-tricarboxylate <=> Pyruvate + Succinate (R00409, EC 4.1.3.30). Catalysed by methylisocitrate lyase: prpB (APORC_1839).
Step 6: Succinate <=> Fumarate. Reaction R02164 (frdA, frdB, frdC), as in step 6 of module M00173.
Step 7: Fumarate <=> (S)-Malate. Reaction R01082 (fumA), as in step 5 of module M00173.
Step 8: (S)-Malate <=> Oxaloacetate. Reaction R00342 (mdh), as in step 4 of module M00173. Alternatively: (S)-Malate + Quinone <=> Oxaloacetate + Hydroquinone (R00361, EC 1.1.5.4). Catalysed by malate dehydrogenase (quinone): mqo (APORC_0423).

[Assimilatory sulfate reduction, sulfate => H2S (module M00176, partly present)]
Step 1: Sulfate <=> Adenylyl sulfate. ATP + Sulfate <=> Diphosphate + Adenylyl sulfate (R00529, EC 2.7.7.4). Catalysed by sulfate adenylyltransferase subunit 1: cysN (APORC_2058); sulfate adenylyltransferase subunit 2: cysD (APORC_2057).
Step 2: Adenylyl sulfate <=> 3'-Phosphoadenylyl sulfate. Reaction R00509. No gene is listed for this step.
Step 3: 3'-Phosphoadenylyl sulfate <=> Sulfite. Thioredoxin + 3'-Phosphoadenylyl sulfate <=> Thioredoxin disulfide + Sulfite + Adenosine 3',5'-bisphosphate (R02021, EC 1.8.4.8). Catalysed by phosphoadenosine phosphosulfate reductase: cysH (APORC_2056).
Step 4: Sulfite <=> Hydrogen sulfide. Hydrogen sulfide + 6 Oxidized ferredoxin + 3 H2O <=> Sulfite + 6 Reduced ferredoxin + 6 H+ (R00859, EC 1.8.7.1). Catalysed by sulfite reductase (ferredoxin): nirA (APORC_0328).

[Further reactions]
  Acetyl-CoA <=> Malonyl-CoA. ATP + Acetyl-CoA + HCO3- <=> ADP + Orthophosphate + Malonyl-CoA (R00742, EC 6.4.1.2). Catalysed by acetyl-CoA carboxylase, biotin carboxylase subunit: accC (APORC_0028); acetyl-CoA carboxylase carboxyl transferase subunit alpha: accA (APORC_0300); acetyl-CoA carboxylase carboxyl transferase subunit beta: accD (APORC_0443); acetyl-CoA carboxylase biotin carboxyl carrier protein: accB (APORC_0027).
  Propenoyl-CoA <=> Propanoyl-CoA. Propanoyl-CoA + NADP+ <=> Propenoyl-CoA + NADPH + H+ (R00919, EC 1.3.1.-). Catalysed by acrylyl-CoA reductase (NADPH): APORC_0022.
  L-erythro-3-Methylmalyl-CoA <=> 2-Methylfumaryl-CoA. L-erythro-3-Methylmalyl-CoA <=> 2-Methylfumaryl-CoA + H2O (R05076, EC 4.2.1.148). Catalysed by 2-methylfumaryl-CoA hydratase: APORC_0472.
  2-Hydroxymuconate <=> gamma-Oxalocrotonate (R03966, EC 5.3.2.6). Catalysed by 4-oxalocrotonate tautomerase: APORC_1189.
  4-Hydroxy-2-oxopentanoate <=> Pyruvate + Acetaldehyde. Acetaldehyde + Pyruvate <=> 4-Hydroxy-2-oxopentanoate (R00750, EC 4.1.3.39). Catalysed by 4-hydroxy 2-oxovalerate aldolase: APORC_1168, APORC_1712.
  2-Hydroxy-5-methyl-cis,cis-muconate <=> 2-Oxo-5-methyl-cis-muconate (R05389, EC 5.3.2.6). Catalysed by 4-oxalocrotonate tautomerase: APORC_1189.
  Oxaloacetate + Acetyl-CoA <=> Citrate. Citrate + CoA <=> Acetyl-CoA + H2O + Oxaloacetate (R00351, EC 2.3.3.1, 2.3.3.5). Catalysed by citrate synthase: gltA (APORC_1819); 2-methylcitrate synthase: prpC.
  Isocitrate <=> Oxalosuccinate. Isocitrate + NADP+ <=> Oxalosuccinate + NADPH + H+ (R01899, EC 1.1.1.42). Catalysed by isocitrate dehydrogenase: icd.
  Oxalosuccinate <=> 2-Oxoglutarate. Oxalosuccinate <=> 2-Oxoglutarate + CO2 (R00268, EC 1.1.1.42). Catalysed by isocitrate dehydrogenase: icd.
  2-Oxoglutarate <=> L-Glutamate. L-Glutamate + NADP+ + H2O <=> 2-Oxoglutarate + Ammonia + NADPH + H+ (R00248, EC 1.4.1.4). Catalysed by glutamate dehydrogenase (NADP+): gdhA (APORC_1796).
  Glycine <=> L-Serine. 5,10-Methylenetetrahydrofolate + Glycine + H2O <=> Tetrahydrofolate + L-Serine (R00945, EC 2.1.2.1). Catalysed by glycine hydroxymethyltransferase: glyA1 (APORC_0538), glyA2 (APORC_0715).
  2-Phospho-D-glycerate <=> Phosphoenolpyruvate. 2-Phospho-D-glycerate <=> Phosphoenolpyruvate + H2O (R00658, EC 4.2.1.11). Catalysed by enolase 1/2/3: eno (APORC_2002).
  Acetate <=> Acetyl-CoA. ATP + Acetate + CoA <=> AMP + Diphosphate + Acetyl-CoA (R00235, EC 6.2.1.1). Catalysed by acetyl-CoA synthetase: APORC_0473.
  10-Formyltetrahydrofolate <=> 5,10-Methenyltetrahydrofolate. 5,10-Methenyltetrahydrofolate + H2O <=> 10-Formyltetrahydrofolate + H+ (R01655, EC 3.5.4.9). Catalysed by methylenetetrahydrofolate dehydrogenase (NADP+) / methenyltetrahydrofolate cyclohydrolase: folD (APORC_0744).
  5,10-Methenyltetrahydrofolate <=> 5,10-Methylenetetrahydrofolate. 5,10-Methylenetetrahydrofolate + NADP+ <=> 5,10-Methenyltetrahydrofolate + NADPH (R01220, EC 1.5.1.5). Catalysed by methylenetetrahydrofolate dehydrogenase (NADP+) / methenyltetrahydrofolate cyclohydrolase: folD.
  (2R)-3-Sulfolactate <=> 3-Sulfopyruvate. (2R)-3-Sulfolactate + NAD+ <=> 3-Sulfopyruvate + NADH + H+ (R07136, EC 1.1.1.37). Catalysed by malate dehydrogenase: mdh.
  Oxaloacetate <=> Phosphoenolpyruvate. ATP + Oxaloacetate <=> ADP + Phosphoenolpyruvate + CO2 (R00341, EC 4.1.1.49). Catalysed by phosphoenolpyruvate carboxykinase (ATP): pckA (APORC_1043).
  (S)-Malate <=> Pyruvate + CO2. (S)-Malate + NADP+ <=> Pyruvate + CO2 + NADPH + H+ (R00216, EC 1.1.1.40). Catalysed by malate dehydrogenase (oxaloacetate-decarboxylating)(NADP+): maeA (APORC_0967).
  Nitrite <=> Nitrate. Nitrite + Acceptor + H2O <=> Nitrate + Reduced acceptor (R00798, EC 1.7.99.-). Catalysed by nitrate reductase (cytochrome): napA (APORC_1764); nitrate reductase (cytochrome), electron transfer subunit: napB (APORC_1767).
  Thiosulfate <=> Tetrathionate. 2 Thiosulfate + 2 Ferricytochrome c <=> Tetrathionate + 2 Ferrocytochrome c (R00029, EC 1.8.2.2). Catalysed by thiosulfate dehydrogenase: APORC_1356.
  Thiosulfate <=> Sulfate. Thiosulfate + 5 H2O + 8 Ferricytochrome c <=> 2 Sulfate + 8 Ferrocytochrome c + 10 H+ (R10151). Catalysed by L-cysteine S-thiosulfotransferase: soxA (APORC_1660); L-cysteine S-thiosulfotransferase: soxX (APORC_1663); S-sulfosulfanyl-L-cysteine sulfohydrolase: soxB (APORC_1658); sulfane dehydrogenase subunit SoxC: soxC (APORC_1665); sulfur-oxidizing protein SoxY: soxY (APORC_1662); sulfur-oxidizing protein SoxZ: soxZ (APORC_1661); S-disulfanyl-L-cysteine oxidoreductase SoxD: soxD (APORC_1664).
  Hydrogen sulfide <=> Sulfur. Hydrogen sulfide + 2 Ferricytochrome c <=> Sulfur + 2 Ferrocytochrome c + 2 H+ (R09499, EC 1.8.2.3). Catalysed by sulfide dehydrogenase [flavocytochrome c] flavoprotein chain: APORC_1120; cytochrome subunit of sulfide dehydrogenase: APORC_1119.
  Glycolate <=> Glyoxylate. Glycolate + Oxygen <=> Glyoxylate + Hydrogen peroxide (R00475, EC 1.1.3.15). Catalysed by glycolate dehydrogenase FAD-linked subunit: APORC_1210; glycolate dehydrogenase iron-sulfur subunit: APORC_0947.
  Glycolate <=> Glyoxylate. Glycolate + Acceptor <=> Glyoxylate + Reduced acceptor (R00476, EC 1.1.99.14). Catalysed by glycolate dehydrogenase FAD-linked subunit: APORC_1210; glycolate dehydrogenase iron-sulfur subunit: APORC_0947.
  Pyruvate <=> Phosphoenolpyruvate. ATP + Pyruvate <=> ADP + Phosphoenolpyruvate (R00200, EC 2.7.1.40). Catalysed by pyruvate kinase: pykF (APORC_1844).
  Pyruvate <=> Acetyl-CoA. Pyruvate + CoA + NAD+ <=> Acetyl-CoA + CO2 + NADH + H+ (R00209, EC 1.2.1.104). Catalysed by pyruvate dehydrogenase E1 component: aceE (APORC_0705); dihydrolipoyl dehydrogenase: lpdA (APORC_0703); pyruvate dehydrogenase E2 component (dihydrolipoyllysine-residue acetyltransferase): aceF (APORC_0704).
  2-Oxoglutarate <=> Succinyl-CoA. 2-Oxoglutarate + CoA + NAD+ <=> Succinyl-CoA + CO2 + NADH + H+ (R08549, EC 1.2.1.105). Catalysed by dihydrolipoyl dehydrogenase: lpdA.
  L-Glutamate <=> L-Glutamyl-tRNA(Glu). tRNA(Glu) + L-Glutamate + ATP <=> L-Glutamyl-tRNA(Glu) + Diphosphate + AMP (R05578, EC 6.1.1.17). Catalysed by glutamyl-tRNA synthetase: gltX2 (APORC_0045), gltX1 (APORC_1031).
  L-Glutamyl-tRNA(Glu) <=> (S)-4-Amino-5-oxopentanoate. L-Glutamyl-tRNA(Glu) + NADPH + H+ <=> (S)-4-Amino-5-oxopentanoate + tRNA(Glu) + NADP+ (R04109, EC 1.2.1.70). Catalysed by glutamyl-tRNA reductase: hemA (APORC_1743).
  (S)-4-Amino-5-oxopentanoate <=> 5-Aminolevulinate. 5-Aminolevulinate <=> (S)-4-Amino-5-oxopentanoate (R02272, EC 5.4.3.8). Catalysed by glutamate-1-semialdehyde 2,1-aminomutase: hemL (APORC_0660).
  5-Aminolevulinate <=> Porphobilinogen. 2 5-Aminolevulinate <=> Porphobilinogen + 2 H2O (R00036, EC 4.2.1.24). Catalysed by porphobilinogen synthase: hemB (APORC_0904).
  Porphobilinogen <=> Hydroxymethylbilane. 4 Porphobilinogen + H2O <=> Hydroxymethylbilane + 4 Ammonia (R00084, EC 2.5.1.61). Catalysed by hydroxymethylbilane synthase: hemC (APORC_1792).
  Hydroxymethylbilane <=> Uroporphyrinogen III. Hydroxymethylbilane <=> Uroporphyrinogen III + H2O (R03165, EC 4.2.1.75). Catalysed by uroporphyrinogen-III synthase: hemD (APORC_0992).
  Uroporphyrinogen III <=> Precorrin 2. 2 S-Adenosyl-L-methionine + Uroporphyrinogen III <=> 2 S-Adenosyl-L-homocysteine + Precorrin 2 (R03194, EC 2.1.1.107). Catalysed by uroporphyrin-III C-methyltransferase: cysG (APORC_1677).
  3-Phospho-D-glycerate <=> 3-Phosphonooxypyruvate. 3-Phospho-D-glycerate + NAD+ <=> 3-Phosphonooxypyruvate + NADH + H+ (R01513, EC 1.1.1.95). Catalysed by D-3-phosphoglycerate dehydrogenase / 2-oxoglutarate reductase: serA (APORC_0291).
  D-Ribose 5-phosphate <=> 5-Phospho-alpha-D-ribose 1-diphosphate. ATP + D-Ribose 5-phosphate <=> AMP + 5-Phospho-alpha-D-ribose 1-diphosphate (R01049, EC 2.7.6.1). Catalysed by ribose-phosphate pyrophosphokinase: prs (APORC_0467).
  L-Serine <=> O-Acetyl-L-serine. L-Serine + Acetyl-CoA <=> O-Acetyl-L-serine + CoA (R00586, EC 2.3.1.30). Catalysed by serine O-acetyltransferase: cysE (APORC_0581).
  Hydrogen sulfide + O-Acetyl-L-serine <=> Acetate + L-Cysteine. O-Acetyl-L-serine + Hydrogen sulfide <=> L-Cysteine + Acetate (R00897, EC 2.5.1.47). Catalysed by cysteine synthase: cysK (APORC_2054).
  L-Serine <=> 5,10-Methylenetetrahydromethanopterin. L-Serine + 5,6,7,8-Tetrahydromethanopterin <=> 5,10-Methylenetetrahydromethanopterin + Glycine + H2O (R09099, EC 2.1.2.1). Catalysed by glycine hydroxymethyltransferase: glyA1, glyA2.
  2-Phospho-D-glycerate <=> 3-Phospho-D-glycerate (R01518, EC 5.4.2.12). Catalysed by 2,3-bisphosphoglycerate-independent phosphoglycerate mutase: pgm (APORC_1650).
  alpha-D-Glucose 6-phosphate <=> beta-D-Fructose 6-phosphate (R02740, EC 5.3.1.9). Catalysed by glucose-6-phosphate isomerase: pgi.
  4-Hydroxybenzoate <=> Phenol. 4-Hydroxybenzoate <=> Phenol + CO2 (R01238, EC 4.1.1.61). Catalysed by flavin prenyltransferase: ubiX (APORC_0586).
  Formate <=> CO2. Formate + NAD+ <=> H+ + CO2 + NADH (R00519, EC 1.17.1.9). Catalysed by formate dehydrogenase major subunit: fdhN (APORC_1131); formate dehydrogenase iron-sulfur subunit: fdhGIII (APORC_1130).
  L-Aspartate 4-semialdehyde <=> (2S,4S)-4-Hydroxy-2,3,4,5-tetrahydrodipicolinate. L-Aspartate 4-semialdehyde + Pyruvate <=> (2S,4S)-4-Hydroxy-2,3,4,5-tetrahydrodipicolinate + H2O (R10147, EC 4.3.3.7). Catalysed by 4-hydroxy-tetrahydrodipicolinate synthase: dapA (APORC_1369).
  Ammonia <=> L-Glutamine. ATP + L-Glutamate + Ammonia <=> ADP + Orthophosphate + L-Glutamine (R00253, EC 6.3.1.2). Catalysed by glutamine synthetase: glnA (APORC_0494).
  3'-Phosphoadenylyl sulfate <=> Adenylyl sulfate. 3'-Phosphoadenylyl sulfate + H2O <=> Adenylyl sulfate + Orthophosphate (R00508, EC 3.1.3.7). Catalysed by bifunctional oligoribonuclease and PAP phosphatase NrnA: nrnA (APORC_0278).
  O-Succinyl-L-homoserine + Hydrogen sulfide <=> L-Homocysteine + Succinate (R01288, EC 2.5.1.48). Catalysed by cystathionine gamma-synthase: APORC_0771.
  Hydrogen sulfide <=> Polysulfide. n Hydrogen sulfide + n Quinone <=> Polysulfide + n Hydroquinone (R10152, EC 1.8.5.4). Catalysed by sulfide:quinone oxidoreductase: APORC_0109, APORC_0178.
  D-Glucose 1-phosphate <=> UDP-glucose. UTP + D-Glucose 1-phosphate <=> Diphosphate + UDP-glucose (R00289, EC 2.7.7.9). Catalysed by UTP--glucose-1-phosphate uridylyltransferase: galU (APORC_0855).
  O-Phospho-L-serine <=> L-Serine. O-Phospho-L-serine + H2O <=> L-Serine + Orthophosphate (R00582, EC 3.1.3.3). Catalysed by phosphoserine phosphatase: serB (APORC_0245).
  D-Fructose 1-phosphate <=> Glycerone phosphate. D-Fructose 1-phosphate <=> Glycerone phosphate + D-Glyceraldehyde (R02568, EC 4.1.2.13). Catalysed by fructose-bisphosphate aldolase, class II: fbaA.
  D-Glucose 1-phosphate <=> alpha-D-Glucose 6-phosphate (R00959, EC 5.4.2.2). Catalysed by phosphomannomutase / phosphoglucomutase: APORC_0856.
  Pyridoxamine <=> Pyridoxal. Pyridoxamine + H2O + Oxygen <=> Pyridoxal + Ammonia + Hydrogen peroxide (R01710, EC 1.4.3.5). Catalysed by pyridoxamine 5'-phosphate oxidase: pdxH (APORC_1549).
  Pyridoxine <=> Pyridoxal. Pyridoxine + Oxygen <=> Pyridoxal + Hydrogen peroxide (R01711, EC 1.4.3.5). Catalysed by pyridoxamine 5'-phosphate oxidase: pdxH.
  L-Homoserine <=> O-Phospho-L-homoserine. ATP + L-Homoserine <=> ADP + O-Phospho-L-homoserine (R01771, EC 2.7.1.39). Catalysed by homoserine kinase: thrB (APORC_0282).
  O-Phospho-L-homoserine <=> L-Threonine. O-Phospho-L-homoserine + H2O <=> L-Threonine + Orthophosphate (R01466, EC 4.2.3.1). Catalysed by threonine synthase: thrC (APORC_0310).
  L-Homoserine <=> L-Aspartate 4-semialdehyde. L-Homoserine + NAD+ <=> L-Aspartate 4-semialdehyde + NADH + H+ (R01773, EC 1.1.1.3). Catalysed by homoserine dehydrogenase: hom (APORC_0053).
  L-Homoserine <=> L-Aspartate 4-semialdehyde. L-Homoserine + NADP+ <=> L-Aspartate 4-semialdehyde + NADPH + H+ (R01775, EC 1.1.1.3). Catalysed by homoserine dehydrogenase: hom.
  L-Homoserine <=> O-Succinyl-L-homoserine. Succinyl-CoA + L-Homoserine <=> CoA + O-Succinyl-L-homoserine (R01777, EC 2.3.1.46). Catalysed by homoserine O-acetyltransferase/O-succinyltransferase: metX (APORC_1325).
  Trimethylamine N-oxide <=> Trimethylamine. Trimethylamine + 2 Ferricytochrome c + H2O <=> Trimethylamine N-oxide + 2 Ferrocytochrome c + 2 H+ (R02560, EC 1.7.2.3). Catalysed by trimethylamine-N-oxide reductase (cytochrome c): APORC_1109, APORC_2041.
  meso-2,6-Diaminoheptanedioate <=> L-Lysine. meso-2,6-Diaminoheptanedioate <=> L-Lysine + CO2 (R00451, EC 4.1.1.20). Catalysed by diaminopimelate decarboxylase: lysA (APORC_1924).
  L-Fuculose 1-phosphate <=> (S)-Lactaldehyde + Glycerone phosphate. L-Fuculose 1-phosphate <=> Glycerone phosphate + (S)-Lactaldehyde (R02262, EC 4.1.2.17). Catalysed by L-fuculose-phosphate aldolase: APORC_1182.
  D-Allose 6-phosphate <=> D-Allulose 6-phosphate (R09030, EC 5.3.1.6). Catalysed by ribose 5-phosphate isomerase B: rpiB.
  2,3,4,5-Tetrahydrodipicolinate <=> (2S,4S)-4-Hydroxy-2,3,4,5-tetrahydrodipicolinate. 2,3,4,5-Tetrahydrodipicolinate + NAD+ + H2O <=> (2S,4S)-4-Hydroxy-2,3,4,5-tetrahydrodipicolinate + NADH + H+ (R04198, EC 1.17.1.8). Catalysed by 4-hydroxy-tetrahydrodipicolinate reductase: dapB (APORC_1891).
  2,3,4,5-Tetrahydrodipicolinate <=> (2S,4S)-4-Hydroxy-2,3,4,5-tetrahydrodipicolinate. 2,3,4,5-Tetrahydrodipicolinate + NADP+ + H2O <=> (2S,4S)-4-Hydroxy-2,3,4,5-tetrahydrodipicolinate + NADPH + H+ (R04199, EC 1.17.1.8). Catalysed by 4-hydroxy-tetrahydrodipicolinate reductase: dapB.
  2,3,4,5-Tetrahydrodipicolinate <=> N-Succinyl-2-L-amino-6-oxoheptanedioate. Succinyl-CoA + 2,3,4,5-Tetrahydrodipicolinate + H2O <=> CoA + N-Succinyl-2-L-amino-6-oxoheptanedioate (R04365, EC 2.3.1.117). Catalysed by 2,3,4,5-tetrahydropyridine-2,6-dicarboxylate N-succinyltransferase: APORC_0793.
  N-Succinyl-LL-2,6-diaminoheptanedioate <=> N-Succinyl-2-L-amino-6-oxoheptanedioate. N-Succinyl-LL-2,6-diaminoheptanedioate + 2-Oxoglutarate <=> N-Succinyl-2-L-amino-6-oxoheptanedioate + L-Glutamate (R04475, EC 2.6.1.17). Catalysed by acetylornithine/N-succinyldiaminopimelate aminotransferase: argDII (APORC_0710), argD (APORC_1784).

[Modules complete in this genome]
  Ectoine biosynthesis, aspartate => ectoine (M00033)
  Pentose phosphate pathway, non-oxidative phase, fructose-6P => ribose-5P (M00007)
  Sulfur oxidation, SOX system, thiosulfate => sulfate (M00595)
  Phosphate acetyltransferase-acetate kinase pathway, acetyl-CoA => acetate (M00579)
  Sulfide oxidation, sulfide => sulfur (M00985)
